A KEGG organism pathway
Organism: Sphingopyxis sp. PAMC25046 (Prokaryotes > Bacteria > Alphaproteobacteria > Sphingopyxis)
Genes are placed on KEGG's reference pathway by orthology. The organism may not use every step.
Only part of this genome's gene assignments is listed here.

## Reactions
Perillyl aldehyde => Perillic acid. Perillyl aldehyde + H2O + NAD+ <=> Perillic acid + NADH + H+ (R06366, EC 1.2.1.3). Catalysed by aldehyde dehydrogenase (NAD+): E5675_02940.

This pathway is Limonene and pinene degradation - Sphingopyxis sp. PAMC25046.
KEGG pathway sphx00903
Class: Metabolism > Metabolism of terpenoids and polyketides
